Central Metabolism in an organism or community that the file does not name
Subsystem of GCF_022693575.1 (pascalaldo/bigg_models_data), a genome-scale metabolic model of an organism or community that the file does not name. It holds 5 reactions and 4 genes.
The model file names no subsystems; reactions are grouped by the subsystem or pathway that their identifiers have in BiGG, VMH, KEGG or MetaCyc, so a group may be only a fragment of its pathway.

reaction | equation | compartment | EC | gene rule | PMID
13PPDH: 1,3-propanediol dehydrogenase | 3-Hydroxypropanal + H+ + Nicotinamide adenine dinucleotide - reduced <-> 1,3-Propanediol + Nicotinamide adenine dinucleotide | cytosol | 1.1.1.202 | CLOINNGCF_022693575_16150 | -
INS2D: Inositol 2-dehydrogenase | Myo-Inositol + Nicotinamide adenine dinucleotide -> 2-Inosose + H+ + Nicotinamide adenine dinucleotide - reduced | cytosol | 1.1.1.18 | CLOINNGCF_022693575_09135 | -
OCOAT1: 3-oxoacid CoA-transferase (Succinyl-CoA: acetoacetate) | Acetoacetate + Succinyl-CoA <-> Acetoacetyl-CoA + Succinate | cytosol | 2.8.3.5 | - | -
FRD2rpp: Fumarate reductase / succinate dehydrogenase (irreversible) (periplasmic, membrane potential dissipating) | 2 H+ [periplasm] + Menaquinone 8 [cytosol] + Succinate [cytosol] -> Fumarate [cytosol] + 2 H+ [cytosol] + Menaquinol 8 [cytosol] | several | - | CLOINNGCF_022693575_02700 | -
PPDK: Pyruvate,phosphate dikinase. | ATP + Phosphate + Pyruvate -> AMP + H+ + Phosphoenolpyruvate + Diphosphate | cytosol | 2.7.9.1 | CLOINNGCF_022693575_05135 | -

Genes: CLOINNGCF_022693575_16150, CLOINNGCF_022693575_02700, CLOINNGCF_022693575_09135, CLOINNGCF_022693575_05135